One subsystem of EMBL GEMs Megasphaera genomosp type 1 str 28L, a genome-scale metabolic model of Megasphaera genomosp type 1 str 28L: 3 reactions and 3 genes.
The model file names no subsystems; reactions are grouped by the subsystem or pathway that their identifiers have in BiGG, VMH, KEGG or MetaCyc, so a group may be only a fragment of its pathway.

1. Acyl-CoA dehydrogenase (butanoyl-CoA), EC 1.3.99.2
   Crotonoyl-CoA + H+ + Nicotinamide adenine dinucleotide - reduced => Butanoyl-CoA + Nicotinamide adenine dinucleotide  (cytosol)
   Genes: WP_007390539.1 or WP_007390791.1

2. Acyl-CoA dehydrogenase (hexanoyl-CoA), EC 1.3.1.44
   H+ + Trans-Hex-2-enoyl-CoA + Nicotinamide adenine dinucleotide - reduced => Hexanoyl-CoA (n-C6:0CoA) + Nicotinamide adenine dinucleotide  (cytosol)
   Genes: WP_007390539.1 or WP_007390791.1

3. Fatty acid  CoA ligase  tetradecanoate
   ATP + Coenzyme A + Tetradecanoate (n-C14:0) => AMP + Diphosphate + Tetradecanoyl-CoA (n-C14:0CoA)  (cytosol)
   Genes: WP_009381333.1

Subsystem: Fatty Acid Degradation